Path2Models BMID000000141888: Fatty acid elongation
Organism: Acidimicrobium ferrooxidans (strain DSM 10331 / JCM 15462 / NBRC 103882 / ICP)
14 reactions and 17 genes.
The model assigns no subsystems; reactions are grouped by the KEGG pathway of their KEGG reaction, so a group may be only a fragment of its pathway. Arrows are two-way because the pipeline did not curate directions.

reaction | equation | compartment | EC | gene rule | PMID
MNXR343_i: butanoyl-CoA:acetyl-CoA C-butanoyltransferase | CoA + 3-oxohexanoyl-CoA <-> acetyl-CoA(4-) + butanoyl-CoA | intracellular | 2.3.1.155, 2.3.1.16, 2.3.1.9 | Afer_0106 or Afer_0261 or Afer_0085 or Afer_1370 | -
MNXR344_i: Hexanoyl-CoA:acetyl-CoA C-acyltransferase | CoA + 3-oxooctanoyl-CoA <-> acetyl-CoA(4-) + hexanoyl-CoA | intracellular | 2.3.1.155, 2.3.1.16, 2.3.1.9 | Afer_0085 or Afer_1370 | -
MNXR345_i: Octanoyl-CoA:acetyl-CoA C-acyltransferase | CoA + 3-oxodecanoyl-CoA <-> acetyl-CoA(4-) + octanoyl-CoA(4-) | intracellular | 2.3.1.155, 2.3.1.16, 2.3.1.9 | Afer_0085 or Afer_1370 | -
MNXR346_i: Decanoyl-CoA:acetyl-CoA C-acyltransferase | CoA + 3-oxolauroyl-CoA <-> acetyl-CoA(4-) + decanoyl-CoA | intracellular | 2.3.1.155, 2.3.1.16, 2.3.1.9 | Afer_0085 or Afer_1370 | -
MNXR347_i: Lauroyl-CoA:acetyl-CoA C-acyltransferase | CoA + 3-oxotetradecanoyl-CoA <-> acetyl-CoA(4-) + lauroyl-CoA(4-) | intracellular | 2.3.1.155, 2.3.1.16, 2.3.1.9 | Afer_0085 or Afer_1370 | -
MNXR348_i: myristoyl-CoA:acetylCoA C-myristoyltransferase | CoA + 3-oxopalmitoyl-CoA(4-) <-> acetyl-CoA(4-) + myristoyl-CoA(4-) | intracellular | 2.3.1.155, 2.3.1.16, 2.3.1.9 | Afer_0085 or Afer_1370 | -
MNXR1866_i: (S)-Hydroxyhexanoyl-CoA hydro-lyase | H2O + trans-hex-2-enoyl-CoA <-> (S)-3-hydroxyhexanoyl-CoA | intracellular | 4.2.1.-, 4.2.1.17, 4.2.1.74 | Afer_0289 | -
MNXR1867_i: (S)-Hydroxyoctanoyl-CoA hydro-lyase | H2O + trans-oct-2-enoyl-CoA <-> (S)-3-hydroxyoctanoyl-CoA | intracellular | 4.2.1.17, 4.2.1.74 | Afer_0289 | -
MNXR1868_i: (S)-Hydroxydecanoyl-CoA hydro-lyase | H2O + trans-dec-2-enoyl-CoA <-> (S)-3-hydroxydecanoyl-CoA | intracellular | 4.2.1.17, 4.2.1.74 | Afer_0289 or MetaCyc_GHMR_97_MONOMER or MetaCyc_GHMR_298_MONOMER or MetaCyc_GHMR_570_MONOMER or MetaCyc_GHMR_597_MONOMER or MetaCyc_GHMR_1048_MONOMER or MetaCyc_GHMR_1403_MONOMER or MetaCyc_GHMR_1404_MONOMER or MetaCyc_GHMR_1526_MONOMER or MetaCyc_GHMR_1821_MONOMER | -
MNXR1869_i: (S)-3-Hydroxydodecanoyl-CoA hydro-lyase | H2O + trans-dodec-2-enoyl-CoA(4-) <-> (S)-3-hydroxylauroyl-CoA | intracellular | 4.2.1.17, 4.2.1.74 | Afer_0289 | -
MNXR1870_i: (S)-3-Hydroxytetradecanoyl-CoA hydro-lyase | H2O + trans-tetradec-2-enoyl-CoA <-> (S)-3-hydroxytetradecanoyl-CoA | intracellular | 4.2.1.17, 4.2.1.74 | Afer_0289 | -
MNXR1871_i: (S)-3-Hydroxyhexadecanoyl-CoA hydro-lyase | H2O + (E)-hexadec-2-enoyl-CoA <-> (S)-3-hydroxypalmitoyl-CoA | intracellular | 4.2.1.17, 4.2.1.74 | Afer_0289 | -
MNXR1988_i: Palmitoyl-CoA hydrolase | H2O + palmitoyl-CoA <-> H(+) + palmitate + CoA | intracellular | 3.1.2.2, 3.1.2.22 | Afer_1834 or MetaCyc_GHMR_1877_MONOMER | -
MNXR47439_i: acyl-CoA:NADP+ 2-oxidoreductase | H(+) + trans-2,3-didehydroacyl-CoA + NADPH <-> acyl-CoA + NADP(+) | intracellular | 1.3.1.37, 1.3.1.38, 1.3.1.8, 1.3.1.93 | MetaCyc_GHMR_112_MONOMER | -

Genes: Afer_0106, Afer_0261, Afer_0085, Afer_1370, Afer_0289, MetaCyc_GHMR_97_MONOMER, MetaCyc_GHMR_298_MONOMER, MetaCyc_GHMR_570_MONOMER, MetaCyc_GHMR_597_MONOMER, MetaCyc_GHMR_1048_MONOMER, MetaCyc_GHMR_1403_MONOMER, MetaCyc_GHMR_1404_MONOMER, MetaCyc_GHMR_1526_MONOMER, MetaCyc_GHMR_1821_MONOMER, Afer_1834, MetaCyc_GHMR_1877_MONOMER, MetaCyc_GHMR_112_MONOMER